One subsystem of AGORA2 Salmonella enterica subsp enterica serovar Agona str 64 H 00, a genome-scale metabolic model of Salmonella enterica subsp enterica serovar Agona str 64 H 00, version 2.01: 4 reactions and 9 genes.

- Geranyl diphosphate + H2O <=> (3R)-Linalool + Diphosphate in the cytosol. geranyl-diphosphate diphosphate-lyase [(3R)-linalool-forming], encoded by SA64_RS22375 or WP_000424187.1.
- H2O + NAD+ + trans-Citral <=> Geranic acid + 2 H+ + NADH in the cytosol. geranial:NAD+ oxidoreductase, encoded by WP_001289141.1 or WP_000799940.1 or SA64_RS14645.
- 3-Hydroxy-5-methylhex-4-enoyl-CoA + NAD+ <=> 5-Methyl-3-oxo-4-hexenoyl-CoA + H+ + NADH in the cytosol. 3-hydroxy-5-methylhex-4-enoyl-CoA:NAD+ oxidoreductase, encoded by SA64_RS09510 or SA64_RS24710.
- 3-Hydroxy-3-(4-methylpent-3-en-1-yl)glutaryl-CoA <=> 7-Methyl-3-oxo-6-octenoyl-CoA + Acetate in the cytosol. 3-hydroxy-3-(4-methylpent-3-en-1-yl)glutaryl-CoA acetate-lyase, encoded by WP_001029668.1 or SA64_RS14895.

Genes: SA64_RS22375, WP_000424187.1, WP_001289141.1, WP_000799940.1, SA64_RS14645, SA64_RS09510, SA64_RS24710, WP_001029668.1, SA64_RS14895

Subsystem: Geraniol degradation